Path2Models BMID000000141863: Ascorbate and aldarate metabolism
Organism: Paenibacillus polymyxa (strain E681)
3 reactions and 7 genes.
The model assigns no subsystems; reactions are grouped by the KEGG pathway of their KEGG reaction, so a group may be only a fragment of its pathway. Arrows are two-way because the pipeline did not curate directions.

reaction | equation | compartment | EC | gene rule | PMID
MNXR4588_i: L-ribulose-5-phosphate 4-epimerase | D-xylulose 5-phosphate(2-) <-> L-ribulose 5-phosphate(2-) | intracellular | 5.1.3.4 | PPE_04845 or MetaCyc_GH6J_4826_MONOMER | -
MNXR24865_i: UDP-glucose:NAD+ 6-oxidoreductase | H2O + UDP-D-glucose(2-) + 2 NAD(+) <-> 3 H(+) + 2 NADH(2-) + UDP-alpha-D-glucuronate(3-) | intracellular | 1.1.1.22 | PPE_01134 or PPE_01150 or MetaCyc_GH6J_1129_MONOMER or MetaCyc_GH6J_1145_MONOMER | -
MNXR5652_i: L-Gulono-1,4-lactone lactonohydrolase | H2O + L-gulono-1,4-lactone <-> H(+) + L-gulonate | intracellular | 3.1.1.17, 3.1.1.25 | MetaCyc_GH6J_430_MONOMER | -